Fatty Acid Biosynthesis FASII in Streptococcus thermophilus CNRZ1066
Subsystem of Streptococcus thermophilus CNRZ1066 SEED model (ModelSEED/ProjectNotebooks), a genome-scale metabolic model of Streptococcus thermophilus CNRZ1066. It holds 26 reactions and 11 genes.

1. (3R)-3-Hydroxydecanoyl-[acyl-carrier-protein]:NADP+ oxidoreductase, EC 1.1.1.100
   NADP + (R)-3-Hydroxydecanoyl-[acyl-carrier protein] <-> NADPH + H+ + 3-oxodecanoyl-acp  (cytosol)
   Genes: peg.1453

2. (3R)-3-Hydroxybutanoyl-[acyl-carrier-protein] hydro-lyase, EC 2.3.1.85
   (R)-3-Hydroxydecanoyl-[acyl-carrier protein] <-> H2O + (2E)-Decenoyl-[acp]  (cytosol)
   Genes: peg.1456

3. (3R)-3-Hydroxybutanoyl-[acyl-carrier-protein] hydro-lyase, EC 2.3.1.85
   D-3-Hydroxyhexanoyl-[acp] <-> H2O + (2E)-Hexenoyl-[acp]  (cytosol)
   Genes: peg.1456

4. (3R)-3-Hydroxypalmitoyl-[acyl-carrier-protein] hydro-lyase, EC 2.3.1.85
   R-3-hydroxypalmitoyl-acyl-carrierprotein- <-> H2O + (2E)-Hexadecenoyl-[acp]  (cytosol)
   Genes: peg.1456

5. (3R)-3-Hydroxybutanoyl-[acyl-carrier-protein] hydro-lyase, EC 4.2.1.58
   (R)-3-Hydroxybutanoyl-[acyl-carrier protein] <-> H2O + But-2-enoyl-[acyl-carrier protein]  (cytosol)
   Genes: peg.1456

6. (3R)-3-Hydroxyoctanoyl-[acyl-carrier-protein]:NADP+ oxidoreductase, EC 1.1.1.100
   NADP + (R)-3-Hydroxyoctanoyl-[acyl-carrier protein] <-> NADPH + H+ + 3-oxooctanoyl-acp  (cytosol)
   Genes: peg.1453

7. (3R)-3-Hydroxydodecanoyl-[acyl-carrier-protein]:NADP+ oxidoreductase, EC 1.1.1.100
   NADP + D-3-Hydroxydodecanoyl-[acp] <-> NADPH + H+ + 3-oxododecanoyl-acp  (cytosol)
   Genes: peg.1453

8. (3R)-3-Hydroxypalmitoyl-[acyl-carrier-protein] hydro-lyase, EC 2.3.1.85
   HMA <-> H2O + (2E)-Tetradecenoyl-[acp]  (cytosol)
   Genes: peg.1456

9. (3R)-3-Hydroxybutanoyl-[acyl-carrier-protein] hydro-lyase, EC 2.3.1.85
   (R)-3-Hydroxyoctanoyl-[acyl-carrier protein] <-> H2O + (2E)-Octenoyl-[acp]  (cytosol)
   Genes: peg.1456

10. CoA:apo-[acyl-carrier-protein] pantetheinephosphotransferase, EC 2.7.8.7
   CoA + apo-ACP <-> Adenosine 3-5-bisphosphate + ACP  (cytosol)
   Genes: peg.417

11. acetyl-CoA:[acyl-carrier-protein] S-acetyltransferase, EC 2.3.1.38
   Acetyl-CoA + ACP <-> CoA + Acetyl-ACP  (cytosol)
   Genes: peg.1449 and peg.1454

12. Acyl-[acyl-carrier-protein]:malonyl-[acyl-carrier-protein], EC 2.3.1.41
   H+ + Malonyl-acyl-carrierprotein- + Acetyl-ACP -> CO2 + Acetoacetyl-ACP + ACP  (cytosol)
   Genes: peg.1449 and peg.1454

13. (3R)-3-Hydroxybutanoyl-[acyl-carrier protein]:NADP+ oxidoreductase, EC 1.1.1.100
   NADP + (R)-3-Hydroxybutanoyl-[acyl-carrier protein] <-> NADPH + H+ + Acetoacetyl-ACP  (cytosol)
   Genes: peg.1453

14. malonyl-ACP:[acyl-carrier-protein] transferase, EC 2.3.1.0
   Malonyl-CoA + ACP <-> CoA + Malonyl-acyl-carrierprotein-  (cytosol)
   Genes: peg.1452

15. Decanoyl-[acyl-carrier protein]:malonyl-[acyl-carrier-protein], EC 2.3.1.41
   H+ + Decanoyl-ACP + Malonyl-acyl-carrierprotein- -> CO2 + 3-oxododecanoyl-acp + ACP  (cytosol)
   Genes: peg.1449 and peg.1454

16. butyryl-[acyl-carrier protein]:malonyl-[acyl-carrier-protein], EC 2.3.1.41
   H+ + Butyryl-ACP + Malonyl-acyl-carrierprotein- -> CO2 + 3-Oxohexanoyl-[acp] + ACP  (cytosol)
   Genes: peg.1449 and peg.1454

17. (3R)-3-Hydroxyhexanoyl-[acyl-carrier-protein]:NADP+ oxidoreductase, EC 1.1.1.100
   NADP + D-3-Hydroxyhexanoyl-[acp] <-> NADPH + H+ + 3-Oxohexanoyl-[acp]  (cytosol)
   Genes: peg.1453

18. Tetradecanoyl-[acyl-carrier protein]:malonyl-[acyl-carrier-protein], EC 2.3.1.41
   H+ + Myristoyl-ACP + Malonyl-acyl-carrierprotein- -> CO2 + 3-oxohexadecanoyl-acp + ACP  (cytosol)
   Genes: peg.1449 and peg.1454

19. (3R)-3-Hydroxypalmitoyl-[acyl-carrier-protein]:NADP+ oxidoreductase, EC 1.1.1.100
   NADP + R-3-hydroxypalmitoyl-acyl-carrierprotein- <-> NADPH + H+ + 3-oxohexadecanoyl-acp  (cytosol)
   Genes: peg.1453

20. hexanoyl-[acyl-carrier protein]:malonyl-[acyl-carrier-protein], EC 2.3.1.41
   H+ + Hexanoyl-ACP + Malonyl-acyl-carrierprotein- -> CO2 + 3-oxooctanoyl-acp + ACP  (cytosol)
   Genes: peg.1449 and peg.1454

21. dodecanoyl-[acyl-carrier-protein]:malonyl-[acyl-carrier-protein], EC 2.3.1.41
   H+ + Dodecanoyl-ACP + Malonyl-acyl-carrierprotein- -> CO2 + 3-oxotetradecanoyl-acp + ACP  (cytosol)
   Genes: peg.1449 and peg.1454

22. (3R)-3-Hydroxytetradecanoyl-[acyl-carrier-protein]:NADP+, EC 1.1.1.100
   NADP + HMA <-> NADPH + H+ + 3-oxotetradecanoyl-acp  (cytosol)
   Genes: peg.1453

23. Octanoyl-[acyl-carrier protein]:malonyl-[acyl-carrier-protein], EC 2.3.1.41
   H+ + Octanoyl-ACP + Malonyl-acyl-carrierprotein- -> CO2 + 3-oxodecanoyl-acp + ACP  (cytosol)
   Genes: peg.1449 and peg.1454

24. (3R)-3-Hydroxybutanoyl-[acyl-carrier-protein] hydro-lyase, EC 2.3.1.85
   D-3-Hydroxydodecanoyl-[acp] <-> H2O + (2E)-Dodecenoyl-[acp]  (cytosol)
   Genes: peg.1456

25. Acetyl-CoA:carbon-dioxide ligase (ADP-forming), EC 6.4.1.2
   Acetyl-CoA + Carboxybiotin-carboxyl-carrier protein <-> Malonyl-CoA + Holo-[carboxylase]  (cytosol)
   Genes: peg.1457 and peg.1586

26. biotin-carboxyl-carrier-protein:carbon-dioxide ligase (ADP-forming), EC 6.3.4.14
   ATP + H2CO3 + Holo-[carboxylase] <-> ADP + Phosphate + H+ + Carboxybiotin-carboxyl-carrier protein  (cytosol)
   Genes: peg.1116 and peg.1455 and peg.1585

Genes: peg.1449, peg.1454, peg.1453, peg.1456, peg.1457, peg.1586, peg.417, peg.1116, peg.1455, peg.1585, peg.1452